Glycine, serine, alanine, and threonine metabolism in Bacillus megaterium NBRC 15308 ATCC 14581
Subsystem of AGORA2 Bacillus megaterium NBRC 15308 ATCC 14581, a genome-scale metabolic model of Bacillus megaterium NBRC 15308 ATCC 14581, version 2.01. It holds 26 reactions and 32 genes.

reaction | equation | compartment | EC | gene rule | PMID
aspartate kinase, irreversible | L-aspartate + ATP → 4-Phospho-L-aspartate + ADP | cytosol | - | BMT_RS28430 or BMT_RS02120 or BMT_RS24235 | -
aspartate-semialdehyde dehydrogenase | L-Aspartate 4-semialdehyde + Nicotinamide adenine dinucleotide phosphate + hydrogenphosphate ⇌ 4-Phospho-L-aspartate + proton + Nicotinamide adenine dinucleotide phosphate - reduced | cytosol | 1.2.1.11 | BMT_RS28425 | -
betaine-aldehyde dehydrogenase | betaine aldehyde + Water + Nicotinamide adenine dinucleotide → glycine betaine + 2 proton + Nicotinamide adenine dinucleotide - reduced | cytosol | 1.2.1.8 | BMT_RS03325 or BMT_RS21460 | -
betaine-aldehyde dehydrogenase | betaine aldehyde + Water + Nicotinamide adenine dinucleotide phosphate → glycine betaine + 2 proton + Nicotinamide adenine dinucleotide phosphate - reduced | cytosol | 1.2.1.8 | BMT_RS21460 or BMT_RS03325 | -
Choline sulfate sulfohydrolase | Choline sulfate + Water → Choline + proton + sulfate | cytosol | 3.1.6.6 | BMT_RS25825 | -
pro-D[c]:oxygen oxidoreductase (deaminating) | O2 + D-proline → 1-pyrroline-2-carboxylate + Hydrogen peroxide + proton | cytosol | 1.4.3.3 | BMT_RS22995 | -
homoserine dehydrogenase (NADH) | L-homoserine + Nicotinamide adenine dinucleotide ⇌ L-Aspartate 4-semialdehyde + proton + Nicotinamide adenine dinucleotide - reduced | cytosol | 1.1.1.3 | BMT_RS14910 or BMT_RS03975 | -
homoserine dehydrogenase (NADPH) | L-homoserine + Nicotinamide adenine dinucleotide phosphate ⇌ L-Aspartate 4-semialdehyde + proton + Nicotinamide adenine dinucleotide phosphate - reduced | cytosol | 1.1.1.3 | BMT_RS14910 or BMT_RS03975 | -
homoserine kinase | ATP + L-homoserine → ADP + proton + O-phosphonato-L-homoserine(2-) | cytosol | 2.7.1.39 | BMT_RS03985 | -
Threonine Synthase | Water + O-phosphonato-L-homoserine(2-) → hydrogenphosphate + L-threonine | cytosol | 4.2.3.1 | BMT_RS03980 or BMT_RS18745 | -
L-threonine dehydrogenase | Nicotinamide adenine dinucleotide + L-threonine → L-2-amino-3-oxobutanoic acid + proton + Nicotinamide adenine dinucleotide - reduced | cytosol | 1.1.1.103 | BMT_RS06640 | -
glycine C-acetyltransferase | Acetyl-CoA + Glycine ⇌ L-2-amino-3-oxobutanoic acid + Coenzyme A | cytosol | 2.3.1.29 | BMT_RS06635 | -
L-Threonine Deaminase | L-threonine → 2-Oxobutanoate + Ammonium | cytosol | 4.3.1.19 | BMT_RS14880 or BMT_RS12915 | -
3-Phospho-D-glycerateNAD+ 2-oxidoreductase | 3-Phospho-D-glycerate + Nicotinamide adenine dinucleotide ⇌ 3-phosphonatooxypyruvate(3-) + proton + Nicotinamide adenine dinucleotide - reduced | cytosol | 1.1.1.95 | BMT_RS27300 or BMT_RS25955 or BMT_RS18345 or BMT_RS09435 | -
Phosphoserine Transaminase | 3-phosphonatooxypyruvate(3-) + L-glutamate → 2-Oxoglutarate + O-Phospho-L-serine | cytosol | 2.6.1.52 | BMT_RS17470 | -
Phosphoserine Phosphatase (L-Serine) | Water + O-Phospho-L-serine → hydrogenphosphate + L-serine | cytosol | 3.1.3.3 | BMT_RS26935 | -
glycine hydroxymethyltransferase | L-serine + 5,6,7,8-Tetrahydrofolate → Glycine + Water + 5,10-Methylenetetrahydrofolate | cytosol | - | BMT_RS06495 | -
glycine-cleavage complex | Glycine + proton + Lipoylprotein → S-Aminomethyldihydrolipoylprotein + Carbon dioxide | cytosol | 1.4.4.2 | BMT_RS10755 or BMT_RS10750 | -
glycine cleavage complex | S-Aminomethyldihydrolipoylprotein + 5,6,7,8-Tetrahydrofolate → Dihydrolipolprotein + 5,10-Methylenetetrahydrofolate + Ammonium | cytosol | 2.1.2.10 | BMT_RS03840 and BMT_RS10745 | -
glycine-cleavage complex | Dihydrolipolprotein + Nicotinamide adenine dinucleotide → proton + Lipoylprotein + Nicotinamide adenine dinucleotide - reduced | cytosol | 1.8.1.4 | (BMT_RS03840 and unknown gene) or (BMT_RS03840 and BMT_RS10755 and BMT_RS10750) | -
serine-pyruvate aminotransferase | Pyruvate + L-serine ⇌ L-alanine + 3-hydroxypyruvate | cytosol | 2.6.1.51 | BMT_RS09710 and BMT_RS09710 | -
glycerate dehydrogenase | proton + 3-hydroxypyruvate + Nicotinamide adenine dinucleotide - reduced ⇌ D-glycerate + Nicotinamide adenine dinucleotide | cytosol | 1.1.1.29 | BMT_RS03970 | -
Glycerate dehydrogenase (NADP) | proton + 3-hydroxypyruvate + Nicotinamide adenine dinucleotide phosphate - reduced ⇌ D-glycerate + Nicotinamide adenine dinucleotide phosphate | cytosol | 1.1.1.79, 1.1.1.81 | BMT_RS03970 | -
phosphoserine phosphatase (d_Serine) | Water + D-O-Phosphoserine → hydrogenphosphate + D-serine | cytosol | 3.1.3.3 | BMT_RS26935 | -
d_Serine deaminase | D-serine → Ammonium + Pyruvate | cytosol | 4.3.1.18 | BMT_RS23975 | -
sarcosine oxidase | Water + O2 + Sarcosine → formaldehyde + Glycine + Hydrogen peroxide | cytosol | 1.5.3.1 | BMT_RS23015 and unknown gene | -